Chlorocyclohexane and chlorobenzene degradation - Burkholderia pseudomallei MSHR305
KEGG pathway bpse00361
Organism: Burkholderia pseudomallei MSHR305 (Prokaryotes > Bacteria > Betaproteobacteria > Burkholderia)
Derived from the reference map by orthology, which does not show that the pathway is active here.
Class: Metabolism > Xenobiotics biodegradation and metabolism

Reactions
  2,5-Dichloro-carboxymethylenebut-2-en-4-olide => 2,5-Dichloro-4-oxohex-2-enedioate. 2,5-Dichloro-carboxymethylenebut-2-en-4-olide + H2O <=> 2,5-Dichloro-4-oxohex-2-enedioate (R06835, EC 3.1.1.45). Catalysed by carboxymethylenebutenolidase: BDL_5166.
  Chloroacetic acid => Glycolate. Chloroacetic acid + H2O <=> Glycolate + Hydrochloric acid (R05287, EC 3.8.1.2, 3.8.1.3). Catalysed by 2-haloacid dehalogenase: dehII (BDL_3357), dehII (BDL_5273); haloacetate dehalogenase: BDL_1653.
  cis-2-Chloro-4-carboxymethylenebut-2-en-1,4-olide => 2-Chloromaleylacetate. cis-2-Chloro-4-carboxymethylenebut-2-en-1,4-olide + H2O <=> 2-Chloromaleylacetate (R05511, EC 3.1.1.45). Catalysed by carboxymethylenebutenolidase: BDL_5166.
  trans-4-Carboxymethylenebut-2-en-4-olide => 2-Maleylacetate. trans-4-Carboxymethylenebut-2-en-4-olide + H2O <=> 2-Maleylacetate (R06838, EC 3.1.1.45). Catalysed by carboxymethylenebutenolidase: BDL_5166.
  4-Chlorocatechol => 3-Chloro-cis,cis-muconate. 4-Chlorocatechol + Oxygen <=> 3-Chloro-cis,cis-muconate (R04258, EC 1.13.11.1). Catalysed by catechol 1,2-dioxygenase: catA (BDL_5297).
  cis-4-Carboxymethylenebut-2-en-4-olide => 2-Maleylacetate. cis-4-Carboxymethylenebut-2-en-4-olide + H2O <=> 2-Maleylacetate (R03893, EC 3.1.1.45). Catalysed by carboxymethylenebutenolidase: BDL_5166.
  3-Chloro-cis,cis-muconate => Protoanemonin. 3-Chloro-cis,cis-muconate <=> Protoanemonin + Hydrochloric acid + CO2 (R05390, EC 5.5.1.1). Catalysed by muconate cycloisomerase: BDL_5296.
  Protoanemonin => cis-Acetylacrylate. Protoanemonin + H2O <=> cis-Acetylacrylate (R05510, EC 3.1.1.45). Catalysed by carboxymethylenebutenolidase: BDL_5166.
  Tetrachlorocatechol => Tetrachloro-cis,cis-muconate. Tetrachlorocatechol + Oxygen <=> Tetrachloro-cis,cis-muconate (R09134, EC 1.13.11.1). Catalysed by catechol 1,2-dioxygenase: catA.
  2,3,5-Trichlorodienelactone => 2,3,5-Trichloromaleylacetate. 2,3,5-Trichlorodienelactone + H2O <=> 2,3,5-Trichloromaleylacetate (R09136, EC 3.1.1.45). Catalysed by carboxymethylenebutenolidase: BDL_5166.
